One subsystem of EMBL GEMs Rhodobacter sphaeroides ATCC 17025, a genome-scale metabolic model of Rhodobacter sphaeroides ATCC 17025: 3 reactions and 4 genes.
The model file names no subsystems; reactions are grouped by the subsystem or pathway that their identifiers have in BiGG, VMH, KEGG or MetaCyc, so a group may be only a fragment of its pathway.

- ATP + 2 H+ + 2-Dehydro-D-gluconate => ADP + 6-Phospho-2-dehydro-D-gluconate in the cytosol. Dehydrogluconokinase (EC 2.7.1.13), encoded by WP_011910500.1.
- NADPH + 6-Phospho-2-dehydro-D-gluconate <=> 6-Phospho-D-gluconate + 2 H+ + NADP+ in the cytosol. Phosphogluconate 2 dehydrogenase (EC 1.1.1.43), encoded by WP_011909148.1.
- FAD [cytosol] + D-Gluconate [periplasm] <=> FADH2 [cytosol] + 2-Dehydro-D-gluconate [periplasm]. GADktpp (EC 1.1.99.3), encoded by WP_011911052.1 and WP_011911140.1.

Genes: WP_011910500.1, WP_011911052.1, WP_011911140.1, WP_011909148.1

Subsystem: Glycolysis